One subsystem of brain_model (sysbiolux/ISB705MetabolicNetworkModeling), a genome-scale metabolic model of Homo sapiens: 63 reactions and 5 genes.

1. 5 Alpha Dihydrotesterone Intracellular Transport
   Dihydrotestosterone [endoplasmic reticulum] ⇌ Dihydrotestosterone [cytosol]

2. Androsterone Intracellular Transport
   Androsterone [endoplasmic reticulum] ⇌ Androsterone [cytosol]

3. Intracellular Transport
   Arachidonic acid [cytosol] ⇌ Arachidonic acid [endoplasmic reticulum]

4. Utilized Transport
   Arachidonic acid [cytosol] + L-Carnitine [endoplasmic reticulum] ⇌ Arachidonic acid [endoplasmic reticulum] + L-Carnitine [cytosol]

5. Utilized Transport
   Stearidonic acid [cytosol] + L-Carnitine [endoplasmic reticulum] ⇌ L-Carnitine [cytosol] + Stearidonic acid [endoplasmic reticulum]

6. HMR 2817
   L-Carnitine [cytosol] + O-Octadecanoyl-R-Carnitine [endoplasmic reticulum] ⇌ L-Carnitine [endoplasmic reticulum] + O-Octadecanoyl-R-Carnitine [cytosol]
   Genes: SLC22A5

7. Carnitine O-Acetyltransferase, EC 2.3.1.7
   CoA + O-Octadecanoyl-R-Carnitine ⇌ Stearoyl-CoA + L-Carnitine  (endoplasmic reticulum)
   Genes: CRAT

8. "ADP/ATP Transporter, Endoplasmic Reticulum", EC 2.7.4.6
   ATP [cytosol] + ADP [endoplasmic reticulum] ⇌ ADP [cytosol] + ATP [endoplasmic reticulum]

9. "AMP/ATP Transporter, Endoplasmic Reticulum"
   ATP [cytosol] + AMP [endoplasmic reticulum] ⇌ AMP [cytosol] + ATP [endoplasmic reticulum]

10. Glucuronidated Compound Transport
   Bilirubin diglucuronide [cytosol] ⇌ Bilirubin diglucuronide [endoplasmic reticulum]

11. Glucuronidated Compound Transport
   Mono(Glucosyluronic Acid)Bilirubin [cytosol] ⇌ Mono(Glucosyluronic Acid)Bilirubin [endoplasmic reticulum]

12. "Lipid, Flip-Flop Intracellular Transport"
   Bilirubin [cytosol] ⇌ Bilirubin [endoplasmic reticulum]

13. Ceramide Transport Protein
   N-Acylsphingosine [cytosol] ⇌ N-Acylsphingosine [endoplasmic reticulum]
   Genes: CERT1

14. Ceramide Transport Protein
   D-Glucosyl-N-Acylsphingosine [cytosol] ⇌ D-Glucosyl-N-Acylsphingosine [endoplasmic reticulum]
   Genes: CERT1

15. CO2 Endoplasmic Reticular Transport via Diffusion
   CO2 [cytosol] ⇌ CO2 [endoplasmic reticulum]

16. "Transport of Estradiol, Endoplasmatic Reticulum"
   Estradiol [endoplasmic reticulum] ⇌ Estradiol [cytosol]

17. "Transport of Estriol, Endoplasmatic Reticulum"
   Estriol [endoplasmic reticulum] ⇌ Estriol [cytosol]

18. "Transport of Estrone, Endoplasmatic Reticulum"
   Estrone [endoplasmic reticulum] ⇌ Estrone [cytosol]

19. "Transport of Formate, Endoplasmatic Reticulum"
   Formic acid [cytosol] ⇌ Formic acid [endoplasmic reticulum]

20. Intracellular Transport
   L-Glutamic acid [cytosol] ⇌ L-Glutamic acid [endoplasmic reticulum]

21. Glutathione Transport via Diffusion
   Glutathione [cytosol] ⇌ Glutathione [endoplasmic reticulum]

22. Transport of Leukotriene Intracellular
   Leukotriene A4 [cytosol] ⇌ Leukotriene A4 [endoplasmic reticulum]

23. "Transport of Leukotriene D4, Endoplasmatic Reticulum"
   Leukotriene D4 [cytosol] ⇌ Leukotriene D4 [endoplasmic reticulum]

24. "Transport of Oxygen, Endoplasmic Reticulum"
   Oxygen [cytosol] ⇌ Oxygen [endoplasmic reticulum]

25. "Diphosphate Transporter, Endoplasmic Reticulum"
   Pyrophosphate [cytosol] ⇌ Pyrophosphate [endoplasmic reticulum]

26. "Prostaglandin I2 Transport, Endoplasmatic Reticulum"
   Prostaglandin I2 [cytosol] ⇌ Prostaglandin I2 [endoplasmic reticulum]

27. Sphinganine Intracellular Transport
   Sphinganine [endoplasmic reticulum] ⇌ Sphinganine [cytosol]

28. Testosterone Intracellular Transport
   Testosterone [endoplasmic reticulum] ⇌ Testosterone [cytosol]

29. Thromboxane A2 Intracellular Transport
   Thromboxane A2 [cytosol] ⇌ Thromboxane A2 [endoplasmic reticulum]

30. UDP-Xyl Endoplasmic Reticular Transport via CMP Antiport
   Uridine 5'-monophosphate [endoplasmic reticulum] + UDP-D-Xylose [cytosol] ⇌ Uridine 5'-monophosphate [cytosol] + UDP-D-Xylose [endoplasmic reticulum]

31. 24 Trihydroxy Cholesterol Transport
   "(24S)-7Alpha,24-Dihydroxycholesterol" [endoplasmic reticulum] ⇌ "(24S)-7Alpha,24-Dihydroxycholesterol" [cytosol]

32. 27 Trihydroxy Cholesterol Transport
   "7-a,27-Dihydroxycholesterol" [endoplasmic reticulum] ⇌ "7-a,27-Dihydroxycholesterol" [cytosol]

33. Free Diffusion
   D-Ribose 5-phosphate [cytosol] ⇌ D-Ribose 5-phosphate [endoplasmic reticulum]

34. Free Diffusion
   D-Ribulose 5-phosphate [cytosol] ⇌ D-Ribulose 5-phosphate [endoplasmic reticulum]

35. Active Transport
   Cholic acid [cytosol] ⇌ Cholic acid [endoplasmic reticulum]

36. Facilitated Diffusion
   Chenodeoxycholic acid [cytosol] ⇌ Chenodeoxycholic acid [endoplasmic reticulum]

37. Vesicular Transport
   Cholesterol [lysosome] ⇌ Cholesterol [endoplasmic reticulum]

38. Transport of Cholesterol into the Cytosol
   Cholesterol [endoplasmic reticulum] ⇌ Cholesterol [cytosol]

39. Major Facilitator (Mfs) Tcdb:2.A.1.4.5
   Phosphate [endoplasmic reticulum] + Glucose 6-phosphate [cytosol] → Phosphate [cytosol] + Glucose 6-phosphate [endoplasmic reticulum]
   Genes: SLC37A4

40. Utilized Transport
   Uridine diphosphate glucuronic acid [cytosol] ⇌ Uridine diphosphate glucuronic acid [endoplasmic reticulum]

41. Transport of Farnesyl Diphosphate into the Endoplasmic Reticulum
   Farnesyl pyrophosphate [cytosol] ⇌ Farnesyl pyrophosphate [endoplasmic reticulum]

42. "Transport of Prostaglandin E2, Endoplasmatic Reticulum"
   Prostaglandin E2 [endoplasmic reticulum] ⇌ Prostaglandin E2 [cytosol]

43. "Transport of 5Alpha-Androstane-3, 17-Dione, Endoplasmatic Reticulum"
   H2O [cytosol] + ATP [cytosol] + Androstanedione [endoplasmic reticulum] → Hydrogen Ion [cytosol] + ADP [cytosol] + Phosphate [cytosol] + Androstanedione [cytosol]

44. "H Transporter, Endoplasmic Reticulum"
   Hydrogen Ion [cytosol] ⇌ Hydrogen Ion [endoplasmic reticulum]

45. "UDPgalactose Transport, Endoplasmatic Reticulum"
   Uridine diphosphategalactose [cytosol] → Uridine diphosphategalactose [endoplasmic reticulum]

46. "Dihydroceramide Transport, Endoplasmatic Reticulum"
   Dihydroceramide [cytosol] → Dihydroceramide [endoplasmic reticulum]

47. Galactocerebroside Intracellular Transport
   Galactosylceramide (d18:1/16:0) [cytosol] ⇌ Galactosylceramide (d18:1/16:0) [endoplasmic reticulum]

48. Fatty Acid Intracellular Transport
   R Total [cytosol] ⇌ R Total [endoplasmic reticulum]

49. HMR 1331, EC 1.1.1.188
   Prostaglandin D2 [cytosol] ⇌ Prostaglandin D2 [endoplasmic reticulum]

50. HMR 6385
   Uridine 5'-monophosphate [endoplasmic reticulum] + Uridine diphosphategalactose [cytosol] → Uridine 5'-monophosphate [cytosol] + Uridine diphosphategalactose [endoplasmic reticulum]
   Genes: SLC35A2

51. HMR 9627, EC 2.3.1.57
   Galactosyl Glucosyl Ceramide [endoplasmic reticulum] ⇌ Galactosyl Glucosyl Ceramide [cytosol]

52. "Benzene Transporter, Endoplasmic Reticulum"
   Benzoic acid [cytosol] ⇌ Benzoic acid [endoplasmic reticulum]

53. Dehydroepiandrosterone Transport
   Dehydroepiandrosterone [endoplasmic reticulum] ⇌ Dehydroepiandrosterone [cytosol]

54. "Glucose Transport, Endoplasmic Reticulum"
   D-Glucose [cytosol] ⇌ D-Glucose [endoplasmic reticulum]

55. Utilized Transport
   Pyrophosphate [cytosol] + Phosphate [endoplasmic reticulum] ⇌ Phosphate [cytosol] + Pyrophosphate [endoplasmic reticulum]

56. "Transport of Lithocholate, Intracellular"
   Lithocholic acid [endoplasmic reticulum] ⇌ Lithocholic acid [cytosol]

57. "Transport of Succinic Semialdehyde, Mitochondrial"
   Ecgonine methyl ester [endoplasmic reticulum] ⇌ Ecgonine methyl ester [cytosol]

58. "Transport of Cocaine, Endoplasmic Reticulum"
   Cocaine [cytosol] ⇌ Cocaine [endoplasmic reticulum]

59. HMR 1311, EC 5.3.99.4
   Prostaglandin H2 [cytosol] ⇌ Prostaglandin H2 [endoplasmic reticulum]

60. HMR 9634
   O-Phosphoethanolamine [endoplasmic reticulum] ⇌ O-Phosphoethanolamine [cytosol]

61. 25 Trihydroxy Cholesterol Transport
   "7-a,25-Dihydroxycholesterol" [endoplasmic reticulum] ⇌ "7-a,25-Dihydroxycholesterol" [cytosol]

62. "Transport of (24S)-24-Hydroxycholesterol, Endoplasmatic Reticulum, within Lipoproteins"
   24-Hydroxycholesterol [endoplasmic reticulum] → 24-Hydroxycholesterol [cytosol]

63. "Transport of 25-Hydroxycholesterol, Endoplasmatic Reticulum, within Lipoproteins"
   25-Hydroxycholesterol [endoplasmic reticulum] → 25-Hydroxycholesterol [cytosol]

Genes: CERT1, SLC37A4, SLC22A5, CRAT, SLC35A2

Subsystem: Transport, endoplasmic reticular